Oscillatoria-nigro-viridis (paromita98/RECONSTRUCTION-OF-GENOME-SCALE-METABOLIC-MODEL): diethylphosphate degradation
Organism: an organism or community that the file does not name
5 reactions and 2 genes.

1. Glycerone phosphate phosphohydrolase (alkaline optimum), EC 3.1.3.2
   H2O + Glycerone-phosphate → Phosphate + Glycerone  (cytosol)
   Genes: NC_019729_1_3651777_3650857 or NC_019729_1_4616596_4614779

2. thiamin monophosphate phosphohydrolase, EC 3.1.3.2
   H2O + Thiamine phosphate → Phosphate + Thiamin  (cytosol)
   Genes: NC_019729_1_3651777_3650857 or NC_019729_1_4616596_4614779

3. 4-Nitrophenyl phosphate phosphohydrolase, EC 3.1.3.2
   H2O + 4-Nitrophenyl phosphate → Phosphate + PNP  (cytosol)
   Genes: NC_019729_1_3651777_3650857 or NC_019729_1_4616596_4614779

4. 2-Amino-4-hydroxy-6-(erythro-1,2,3-trihydroxypropyl) dihydropteridine triphosphate phosphohydrolase (alkaline optimum), EC 3.1.3.2, 3.1.3.1
   3 H2O + 7,8-Dihydroneopterin 3'-triphosphate → 3 Phosphate + 2 H+ + Dihydroneopterin  (cytosol)
   Genes: NC_019729_1_3651777_3650857 or NC_019729_1_4616596_4614779

5. alkaline phosphatase, EC 3.1.3.2, 3.1.3.1
   H2O + ethylphosphate → Phosphate + Ethanol  (cytosol)
   Genes: NC_019729_1_3651777_3650857 or NC_019729_1_4616596_4614779

Genes: NC_019729_1_3651777_3650857, NC_019729_1_4616596_4614779